Pathway: Valine, leucine and isoleucine biosynthesis - Psychrobacter sp. G
KEGG pathway pso00290
Organism: Psychrobacter sp. G (Prokaryotes > Bacteria > other Gammaproteobacteria > Psychrobacter)
Projected from a reference pathway through KEGG orthologs, so not all of it need apply to this organism.
Class: Metabolism > Amino acid metabolism

## Valine/isoleucine biosynthesis, pyruvate => valine / 2-oxobutanoate => isoleucine (module M00019, complete in this genome)
(1) Pyruvate => (S)-2-Acetolactate. (S)-2-Acetolactate + CO2 <=> 2 Pyruvate (R00226, EC 2.2.1.6). Catalysed by acetolactate synthase I/II/III large subunit: PSYCG_02910, PSYCG_08125; acetolactate synthase I/III small subunit: PSYCG_02915.
(2) (S)-2-Acetolactate <=> 3-Hydroxy-3-methyl-2-oxobutanoic acid (R05071, EC 1.1.1.86). Catalysed by ketol-acid reductoisomerase: PSYCG_02920.
(3) 3-Hydroxy-3-methyl-2-oxobutanoic acid <=> (R)-2,3-Dihydroxy-3-methylbutanoate. (R)-2,3-Dihydroxy-3-methylbutanoate + NADP+ <=> 3-Hydroxy-3-methyl-2-oxobutanoic acid + NADPH + H+ (R04440, EC 1.1.1.86). Catalysed by ketol-acid reductoisomerase: PSYCG_02920.
  Alternative to steps 2-3: (S)-2-Acetolactate => (R)-2,3-Dihydroxy-3-methylbutanoate. (R)-2,3-Dihydroxy-3-methylbutanoate + NADP+ <=> (S)-2-Acetolactate + NADPH + H+ (R04439, EC 1.1.1.86). Catalysed by ketol-acid reductoisomerase: PSYCG_02920.
(4) (R)-2,3-Dihydroxy-3-methylbutanoate => 3-Methyl-2-oxobutanoic acid. (R)-2,3-Dihydroxy-3-methylbutanoate <=> 3-Methyl-2-oxobutanoic acid + H2O (R04441, EC 4.2.1.9). Catalysed by dihydroxy-acid dehydratase: PSYCG_05615.
(5) 3-Methyl-2-oxobutanoic acid => L-Valine. L-Valine + 2-Oxoglutarate <=> 3-Methyl-2-oxobutanoic acid + L-Glutamate (R01214, EC 2.6.1.42). Catalysed by branched-chain amino acid aminotransferase: PSYCG_06160.
(6) New starting compound: 2-Oxobutanoate => (S)-2-Aceto-2-hydroxybutanoate. Pyruvate + 2-Oxobutanoate <=> (S)-2-Aceto-2-hydroxybutanoate + CO2 (R08648, EC 2.2.1.6). Catalysed by acetolactate synthase I/II/III large subunit: PSYCG_02910, PSYCG_08125; acetolactate synthase I/III small subunit: PSYCG_02915.
(7) (S)-2-Aceto-2-hydroxybutanoate <=> (R)-3-Hydroxy-3-methyl-2-oxopentanoate (R05069, EC 1.1.1.86). Catalysed by ketol-acid reductoisomerase: PSYCG_02920.
(8) (R)-3-Hydroxy-3-methyl-2-oxopentanoate <=> (R)-2,3-Dihydroxy-3-methylpentanoate. (R)-2,3-Dihydroxy-3-methylpentanoate + NADP+ <=> (R)-3-Hydroxy-3-methyl-2-oxopentanoate + NADPH + H+ (R05068, EC 1.1.1.86). Catalysed by ketol-acid reductoisomerase: PSYCG_02920.
(9) (R)-2,3-Dihydroxy-3-methylpentanoate => (S)-3-Methyl-2-oxopentanoic acid. (R)-2,3-Dihydroxy-3-methylpentanoate <=> (S)-3-Methyl-2-oxopentanoic acid + H2O (R05070, EC 4.2.1.9). Catalysed by dihydroxy-acid dehydratase: PSYCG_05615.
(10) (S)-3-Methyl-2-oxopentanoic acid => L-Isoleucine. L-Isoleucine + 2-Oxoglutarate <=> (S)-3-Methyl-2-oxopentanoic acid + L-Glutamate (R02199, EC 2.6.1.42). Catalysed by branched-chain amino acid aminotransferase: PSYCG_06160.

## Leucine biosynthesis, 2-oxoisovalerate => 2-oxoisocaproate (module M00432, complete in this genome)
(1) 3-Methyl-2-oxobutanoic acid + Acetyl-CoA => alpha-Isopropylmalate. alpha-Isopropylmalate + CoA <=> Acetyl-CoA + 3-Methyl-2-oxobutanoic acid + H2O (R01213, EC 2.3.3.13). Catalysed by 2-isopropylmalate synthase: PSYCG_06090.
(2) alpha-Isopropylmalate <=> (2R,3S)-3-Isopropylmalate. alpha-Isopropylmalate <=> 2-Isopropylmaleate + H2O (R03968, EC 4.2.1.33). Catalysed by 3-isopropylmalate/(R)-2-methylmalate dehydratase large subunit: PSYCG_08250; 3-isopropylmalate/(R)-2-methylmalate dehydratase small subunit: PSYCG_08245. Then: (2R,3S)-3-Isopropylmalate <=> 2-Isopropylmaleate + H2O (R04001, EC 4.2.1.33). Catalysed by 3-isopropylmalate/(R)-2-methylmalate dehydratase large subunit: PSYCG_08250; 3-isopropylmalate/(R)-2-methylmalate dehydratase small subunit: PSYCG_08245.
(3) (2R,3S)-3-Isopropylmalate => 4-Methyl-2-oxopentanoate. (2R,3S)-3-Isopropylmalate + NAD+ <=> (2S)-2-Isopropyl-3-oxosuccinate + NADH + H+ (R04426, EC 1.1.1.85). Catalysed by 3-isopropylmalate dehydrogenase: PSYCG_08235. Then: 4-Methyl-2-oxopentanoate + CO2 <=> (2S)-2-Isopropyl-3-oxosuccinate (R01652). Non-enzymatic.

## Isoleucine biosynthesis, pyruvate => 2-oxobutanoate (module M00535, partly present)
(1) Pyruvate => (R)-2-Methylmalate. Reaction R07399. No gene is listed for this step.
(2) (R)-2-Methylmalate => 2-Methylmaleate. (R)-2-Methylmalate <=> 2-Methylmaleate + H2O (R03896, EC 4.2.1.35). Catalysed by 3-isopropylmalate/(R)-2-methylmalate dehydratase large subunit: PSYCG_08250; 3-isopropylmalate/(R)-2-methylmalate dehydratase small subunit: PSYCG_08245.
(3) 2-Methylmaleate => D-erythro-3-Methylmalate. 2-Methylmaleate + H2O <=> D-erythro-3-Methylmalate (R03898, EC 4.2.1.35). Catalysed by 3-isopropylmalate/(R)-2-methylmalate dehydratase large subunit: PSYCG_08250; 3-isopropylmalate/(R)-2-methylmalate dehydratase small subunit: PSYCG_08245.
(4) D-erythro-3-Methylmalate => 2-Oxobutanoate. 2-Oxobutanoate + CO2 + NADH + H+ <=> D-erythro-3-Methylmalate + NAD+ (R00994, EC 1.1.1.85). Catalysed by 3-isopropylmalate dehydrogenase: PSYCG_08235.

## Further reactions
  L-Threonine => 2-Oxobutanoate. L-Threonine <=> 2-Oxobutanoate + Ammonia (R00996, EC 4.3.1.19). Catalysed by threonine dehydratase: PSYCG_07685.
  3-Methyl-2-oxobutanoic acid <=> L-Valine. L-Valine + Pyruvate <=> 3-Methyl-2-oxobutanoic acid + L-Alanine (R01215, EC 2.6.1.66). Catalysed by valine--pyruvate aminotransferase: PSYCG_13205; alanine-synthesizing transaminase: PSYCG_03755.
  L-Leucine <=> 4-Methyl-2-oxopentanoate. L-Leucine + 2-Oxoglutarate <=> 4-Methyl-2-oxopentanoate + L-Glutamate (R01090, EC 2.6.1.42). Catalysed by branched-chain amino acid aminotransferase: PSYCG_06160.

## Modules complete in this genome
  Valine/isoleucine biosynthesis, pyruvate => valine / 2-oxobutanoate => isoleucine (M00019)
  Isoleucine biosynthesis, threonine => 2-oxobutanoate => isoleucine (M00570)
  Leucine biosynthesis, 2-oxoisovalerate => 2-oxoisocaproate (M00432)
